One subsystem of Pseudomonas_aeruginosa_PAO1_SEED_model (liaochen1988/Source_code_for_Pseudomonas_Metabolomics_Paper), a genome-scale metabolic model of Pseudomonas aeruginosa PAO1: 10 reactions and 13 genes.
The model file names no subsystems; reactions are grouped by the subsystem or pathway that their identifiers have in BiGG, VMH, KEGG or MetaCyc, so a group may be only a fragment of its pathway.

1. ATP:D-fructose-1-phosphate 6-phosphotransferase, EC 2.7.1.56
   ATP + D-fructose-1-phosphate ⇌ ADP + H+ + D-fructose-1,6-bisphosphate  (cytosol_0)
   Genes: fig|287.6655.peg.3769 and unknown gene

2. ATP:6-deoxy-L-galactose 1-phosphotransferase, EC 2.7.1.52
   ATP + L-Fucose ⇌ ADP + H+ + L-Fucose 1-phosphate  (cytosol_0)
   Genes: fig|287.6655.peg.3769

3. D-Fructose 1-phosphate D-glyceraldehyde-3-phosphate-lyase, EC 4.1.2.13
   D-fructose-1-phosphate ⇌ Glycerone-phosphate + D-Glyceraldehyde  (cytosol_0)
   Genes: fig|287.6655.peg.591

4. L-Rhamnulose-1-phosphate lactaldehyde-lyase, EC 4.1.2.19
   L-Rhamnulose 1-phosphate ⇌ Glycerone-phosphate + L-Lactaldehyde  (cytosol_0)
   Genes: fig|287.6655.peg.3824

5. ATP:D-glyceraldehyde 3-phosphotransferase, EC 2.7.1.28
   ATP + D-Glyceraldehyde ⇌ ADP + H+ + Glyceraldehyde3-phosphate  (cytosol_0)
   Genes: fig|287.6655.peg.1108

6. D-Mannitol:NAD+ 2-oxidoreductase, EC 1.1.1.11, 1.1.1.124, 1.1.1.138
   NAD + D-Mannitol ⇌ NADH + H+ + D-Fructose  (cytosol_0)
   Genes: fig|287.6655.peg.2480

7. D-Mannose 6-phosphate 1,6-phosphomutase, EC 5.4.2.8
   D-mannose-6-phosphate ⇌ D-Mannose1-phosphate  (cytosol_0)
   Genes: fig|287.6655.peg.5602 or fig|287.6655.peg.3104

8. GTP:alpha-D-mannose-1-phosphate guanylyltransferase, EC 2.7.7.13
   GTP + D-Mannose1-phosphate ⇌ PPi + GDP-mannose  (cytosol_0)
   Genes: (fig|287.6655.peg.3759 or fig|287.6655.peg.2366 or fig|287.6655.peg.5737) or (fig|287.6655.peg.5737 or fig|287.6655.peg.2366 or fig|287.6655.peg.3759)

9. GDP mannose 4 6 hydro lyase GDP 4 dehydro 6 deoxy D mannose forming, EC 4.2.1.47
   GDP-mannose → H2O + GDP-4-dehydro-D-rhamnose  (cytosol_0)
   Genes: fig|287.6655.peg.5739 or fig|287.6655.peg.5738

10. GDP-D-mannose:NAD+ 6-oxidoreductase, EC 1.1.1.132
   H2O + 2 NAD + GDP-mannose ⇌ 2 NADH + 3 H+ + GDP-D-mannuronate  (cytosol_0)
   Genes: fig|287.6655.peg.3747 or fig|287.6655.peg.3747

Genes: fig|287.6655.peg.5739, fig|287.6655.peg.5738, fig|287.6655.peg.3759, fig|287.6655.peg.2366, fig|287.6655.peg.5737, fig|287.6655.peg.1108, fig|287.6655.peg.3769, fig|287.6655.peg.3747, fig|287.6655.peg.591, fig|287.6655.peg.2480, fig|287.6655.peg.3824, fig|287.6655.peg.5602, fig|287.6655.peg.3104

Subsystem: Fructose and mannose metabolism